Path2Models BMID000000142124: Fatty acid biosynthesis
Organism: Chlamydia psittaci CP3
42 reactions and 10 genes.
The model assigns no subsystems; reactions are grouped by the KEGG pathway of their KEGG reaction, so a group may be only a fragment of its pathway. Arrows are two-way because the pipeline did not curate directions.

1. R07765, EC 1.3.1.93
   H(+) + NADH(2-) + (2E)-Octadecenoyl-[acp] <-> Octadecanoyl-[acyl-carrier protein] + NAD(+)  (intracellular)
   Genes: B711_0448

2. Hexadecanoyl-[acyl-carrier protein]:malonyl-CoA C-acyltransferase(decarboxylating, oxoacyl- and enoyl-reducing), EC 1.3.1.9, 2.3.1.86
   H(+) + NADH(2-) + trans-Hexadec-2-enoyl-[acp] <-> NAD(+) + palmitoyl-[acyl-carrier protein]  (intracellular)
   Genes: B711_0448

3. R07762, EC 2.3.1.179, 2.3.1.199, 2.3.1.41
   CO(2) + 3-Oxostearoyl-[acp] + holo-[acyl-carrier protein] <-> carboxyacetyl-[acyl-carrier protein] + palmitoyl-[acyl-carrier protein]  (intracellular)
   Genes: B711_0967

4. Hexadecanoyl-[acyl-carrier protein:malonyl-CoA C-acyltransferase(decarboxylating, oxoacyl- and enoyl-reducing and thioester-hydrolysing), EC 1.3.1.10, 2.3.1.85
   H(+) + trans-Hexadec-2-enoyl-[acp] + NADPH <-> NADP(+) + palmitoyl-[acyl-carrier protein]  (intracellular)
   Genes: B711_0448

5. R07763, EC 1.1.1.100
   H(+) + 3-Oxostearoyl-[acp] + NADPH <-> 3-Hydroxyoctadecanoyl-[acp] + NADP(+)  (intracellular)
   Genes: B711_0562

6. R07764, EC 4.2.1.134
   H2O + (2E)-Octadecenoyl-[acp] <-> 3-Hydroxyoctadecanoyl-[acp]  (intracellular)
   Genes: B711_0108

7. (3R)-3-Hydroxypalmitoyl-[acyl-carrier-protein]:NADP+ oxidoreductase, EC 1.1.1.100, 2.3.1.85, 2.3.1.86
   H(+) + 3-oxopalmitoyl-[acyl-carrier protein] + NADPH <-> (3R)-3-Hydroxypalmitoyl-[acyl-carrier protein] + NADP(+)  (intracellular)
   Genes: B711_0562

8. (3R)-3-Hydroxypalmitoyl-[acyl-carrier-protein] hydro-lyase, EC 2.3.1.85, 2.3.1.86, 4.2.1.59, 4.2.1.61
   H2O + trans-Hexadec-2-enoyl-[acp] <-> (3R)-3-Hydroxypalmitoyl-[acyl-carrier protein]  (intracellular)
   Genes: B711_0108

9. (3R)-3-Hydroxytetradecanoyl-[acyl-carrier-protein]:NADP+ oxidoreductase, EC 1.1.1.100, 2.3.1.85, 2.3.1.86
   H(+) + 3-Oxotetradecanoyl-[acp] + NADPH <-> (3R)-3-Hydroxytetradecanoyl-[acyl-carrier protein] + NADP(+)  (intracellular)
   Genes: B711_0562

10. (3R)-3-Hydroxypalmitoyl-[acyl-carrier-protein] hydro-lyase, EC 2.3.1.85, 2.3.1.86, 4.2.1.59, 4.2.1.61
   H2O + trans-Tetradec-2-enoyl-[acp] <-> (3R)-3-Hydroxytetradecanoyl-[acyl-carrier protein]  (intracellular)
   Genes: B711_0108

11. (3R)-3-Hydroxydodecanoyl-[acyl-carrier-protein]:NADP+ oxidoreductase, EC 1.1.1.100, 2.3.1.85, 2.3.1.86
   H(+) + 3-Oxododecanoyl-[acp] + NADPH <-> (R)-3-Hydroxydodecanoyl-[acp] + NADP(+)  (intracellular)
   Genes: B711_0562

12. (3R)-3-Hydroxybutanoyl-[acyl-carrier-protein] hydro-lyase, EC 2.3.1.85, 2.3.1.86, 4.2.1.58, 4.2.1.59, 4.2.1.60, 4.2.1.61
   H2O + trans-Dodec-2-enoyl-[acp] <-> (R)-3-Hydroxydodecanoyl-[acp]  (intracellular)
   Genes: B711_0108

13. (3R)-3-Hydroxydecanoyl-[acyl-carrier-protein]:NADP+ oxidoreductase, EC 1.1.1.100, 2.3.1.85, 2.3.1.86
   H(+) + 3-Oxodecanoyl-[acp] + NADPH <-> (3R)-3-Hydroxydecanoyl-[acyl-carrier protein] + NADP(+)  (intracellular)
   Genes: B711_0562

14. (3R)-3-Hydroxybutanoyl-[acyl-carrier-protein] hydro-lyase, EC 2.3.1.85, 2.3.1.86, 4.2.1.58, 4.2.1.59, 4.2.1.60, 4.2.1.61
   H2O + trans-Dec-2-enoyl-[acp] <-> (3R)-3-Hydroxydecanoyl-[acyl-carrier protein]  (intracellular)
   Genes: B711_0108

15. (3R)-3-Hydroxyoctanoyl-[acyl-carrier-protein]:NADP+ oxidoreductase, EC 1.1.1.100, 2.3.1.85, 2.3.1.86
   H(+) + 3-Oxooctanoyl-[acp] + NADPH <-> (3R)-3-Hydroxyoctanoyl-[acyl-carrier protein] + NADP(+)  (intracellular)
   Genes: B711_0562

16. (3R)-3-Hydroxybutanoyl-[acyl-carrier-protein] hydro-lyase, EC 2.3.1.85, 2.3.1.86, 4.2.1.58, 4.2.1.59, 4.2.1.61
   H2O + trans-Oct-2-enoyl-[acp] <-> (3R)-3-Hydroxyoctanoyl-[acyl-carrier protein]  (intracellular)
   Genes: B711_0108

17. (3R)-3-Hydroxyhexanoyl-[acyl-carrier-protein]:NADP+ oxidoreductase, EC 1.1.1.100, 2.3.1.85, 2.3.1.86
   H(+) + 3-Oxohexanoyl-[acp] + NADPH <-> (R)-3-Hydroxyhexanoyl-[acp] + NADP(+)  (intracellular)
   Genes: B711_0562

18. (3R)-3-Hydroxybutanoyl-[acyl-carrier-protein] hydro-lyase, EC 2.3.1.85, 2.3.1.86, 4.2.1.58, 4.2.1.59
   H2O + trans-Hex-2-enoyl-[acp] <-> (R)-3-Hydroxyhexanoyl-[acp]  (intracellular)
   Genes: B711_0108

19. (3R)-3-Hydroxybutanoyl-[acyl-carrier protein]:NADP+ oxidoreductase, EC 1.1.1.100, 2.3.1.85, 2.3.1.86
   H(+) + acetoacetyl-[acyl-carrier protein] + NADPH <-> NADP(+) + (3R)-3-Hydroxybutanoyl-[acyl-carrier protein]  (intracellular)
   Genes: B711_0562

20. (3R)-3-Hydroxybutanoyl-[acyl-carrier-protein] hydro-lyase, EC 4.2.1.58, 4.2.1.59
   H2O + But-2-enoyl-[acyl-carrier protein] <-> (3R)-3-Hydroxybutanoyl-[acyl-carrier protein]  (intracellular)
   Genes: B711_0108

21. Tetradecanoyl-[acyl-carrier protein]:malonyl-CoA C-acyltransferase(decarboxylating, oxoacyl- and enoyl-reducing and thioester-hydrolysing), EC 1.3.1.10, 2.3.1.85
   H(+) + trans-Tetradec-2-enoyl-[acp] + NADPH <-> NADP(+) + myristoyl-[acyl-carrier protein]  (intracellular)
   Genes: B711_0448

22. Tetradecanoyl-[acyl-carrier protein]:malonyl-[acyl-carrier-protein] C-acyltransferase (decarboxylating), EC 2.3.1.179, 2.3.1.180, 2.3.1.41, 2.3.1.85, 2.3.1.86
   CO(2) + 3-oxopalmitoyl-[acyl-carrier protein] + holo-[acyl-carrier protein] <-> carboxyacetyl-[acyl-carrier protein] + myristoyl-[acyl-carrier protein]  (intracellular)
   Genes: B711_0967

23. Acyl-[acyl-carrier-protein]:malonyl-[acyl-carrier-protein] C-acyltransferase (decarboxylating), EC 2.3.1.179, 2.3.1.180, 2.3.1.41, 2.3.1.85, 2.3.1.86
   acetyl-[acyl-carrier protein] + carboxyacetyl-[acyl-carrier protein] <-> acetoacetyl-[acyl-carrier protein] + CO(2) + holo-[acyl-carrier protein]  (intracellular)
   Genes: B711_0560 or B711_0967

24. acetyl-CoA:[acyl-carrier-protein] S-acetyltransferase, EC 2.3.1.179, 2.3.1.180, 2.3.1.38, 2.3.1.41, 2.3.1.85, 2.3.1.86
   CoA + acetyl-[acyl-carrier protein] <-> acetyl-CoA(4-) + holo-[acyl-carrier protein]  (intracellular)
   Genes: B711_0560

25. dodecanoyl-[acyl-carrier-protein]:malonyl-[acyl-carrier-protein] C-acyltransferase (decarboxylating), EC 2.3.1.179, 2.3.1.180, 2.3.1.41, 2.3.1.85, 2.3.1.86
   CO(2) + 3-Oxotetradecanoyl-[acp] + holo-[acyl-carrier protein] <-> carboxyacetyl-[acyl-carrier protein] + a dodecanoyl-[acp]  (intracellular)
   Genes: B711_0967

26. Dodecanoyl-[acyl-carrier protein]:malonyl-CoA C-acyltransferase(decarboxylating, oxoacyl- and enoyl-reducing), EC 1.3.1.9, 2.3.1.86
   H(+) + NADH(2-) + trans-Dodec-2-enoyl-[acp] <-> a dodecanoyl-[acp] + NAD(+)  (intracellular)
   Genes: B711_0448

27. Dodecanoyl-[acyl-carrier protein]: malonyl-CoA C-acyltransferase(decarboxylating, oxoacyl- and enoyl-reducing and thioester-hydrolysing), EC 1.3.1.10, 2.3.1.85
   H(+) + trans-Dodec-2-enoyl-[acp] + NADPH <-> NADP(+) + a dodecanoyl-[acp]  (intracellular)
   Genes: B711_0448

28. Decanoyl-[acyl-carrier protein]:malonyl-CoA C-acyltransferase(decarboxylating, oxoacyl- and enoyl-reducing and thioester-hydrolysing), EC 1.3.1.10, 2.3.1.85
   H(+) + trans-Dec-2-enoyl-[acp] + NADPH <-> decanoyl-[acyl-carrier protein] + NADP(+)  (intracellular)
   Genes: B711_0448

29. Decanoyl-[acyl-carrier protein]:malonyl-[acyl-carrier-protein] C-acyltransferase (decarboxylating), EC 2.3.1.179, 2.3.1.180, 2.3.1.41, 2.3.1.85, 2.3.1.86
   CO(2) + 3-Oxododecanoyl-[acp] + holo-[acyl-carrier protein] <-> decanoyl-[acyl-carrier protein] + carboxyacetyl-[acyl-carrier protein]  (intracellular)
   Genes: B711_0967

30. Decanoyl-[acyl-carrier protein]:malonyl-CoA C-acyltransferase(decarboxylating, oxoacyl- and enoyl-reducing), EC 1.3.1.9, 2.3.1.86
   H(+) + NADH(2-) + trans-Dec-2-enoyl-[acp] <-> decanoyl-[acyl-carrier protein] + NAD(+)  (intracellular)
   Genes: B711_0448

31. Tetradecanoyl-[acyl-carrier protein]:malonyl-CoA C-acyltransferase(decarboxylating, oxoacyl- and enoyl-reducing), EC 1.3.1.9, 2.3.1.86
   H(+) + NADH(2-) + trans-Tetradec-2-enoyl-[acp] <-> myristoyl-[acyl-carrier protein] + NAD(+)  (intracellular)
   Genes: B711_0448

32. Octanoyl-[acyl-carrier protein]:malonyl-CoA C-acyltransferase(decarboxylating, oxoacyl- and enoyl-reducing), EC 1.3.1.9, 2.3.1.86
   H(+) + NADH(2-) + trans-Oct-2-enoyl-[acp] <-> NAD(+) + octanoyl-[acyl-carrier protein]  (intracellular)
   Genes: B711_0448

33. Hexanoyl-[acyl-carrier protein]:malonyl-CoA C-acyltransferase(decarboxylating, oxoacyl- and enoyl-reducing), EC 1.3.1.9, 2.3.1.86
   H(+) + NADH(2-) + trans-Hex-2-enoyl-[acp] <-> Hexanoyl-[acp] + NAD(+)  (intracellular)
   Genes: B711_0448

34. hexanoyl-[acyl-carrier protein]:malonyl-[acyl-carrier-protein] C-acyltransferase (decarboxylating), EC 2.3.1.179, 2.3.1.180, 2.3.1.41, 2.3.1.85, 2.3.1.86
   CO(2) + 3-Oxooctanoyl-[acp] + holo-[acyl-carrier protein] <-> carboxyacetyl-[acyl-carrier protein] + Hexanoyl-[acp]  (intracellular)
   Genes: B711_0967

35. Hexanoyl-[acyl-carrier protein]:oxoacyl- and enoyl-reducing and thioester-hydrolysing), EC 1.3.1.10, 2.3.1.85
   H(+) + trans-Hex-2-enoyl-[acp] + NADPH <-> Hexanoyl-[acp] + NADP(+)  (intracellular)
   Genes: B711_0448

36. Octanoyl-[acyl-carrier protein]:malonyl-CoA C-acyltransferase(decarboxylating, oxoacyl- and enoyl-reducing and thioester-hydrolysing), EC 1.3.1.10, 2.3.1.85
   H(+) + trans-Oct-2-enoyl-[acp] + NADPH <-> NADP(+) + octanoyl-[acyl-carrier protein]  (intracellular)
   Genes: B711_0448

37. Butyryl-[acyl-carrier protein]:malonyl-CoA C-acyltransferase(decarboxylating, oxoacyl- and enoyl-reducing and thioester-hydrolysing), EC 1.3.1.10
   H(+) + But-2-enoyl-[acyl-carrier protein] + NADPH <-> Butyryl-[acp] + NADP(+)  (intracellular)
   Genes: B711_0448

38. butyryl-[acyl-carrier protein]:malonyl-[acyl-carrier-protein] C-acyltransferase (decarboxylating), EC 2.3.1.179, 2.3.1.180, 2.3.1.41, 2.3.1.85, 2.3.1.86
   CO(2) + 3-Oxohexanoyl-[acp] + holo-[acyl-carrier protein] <-> carboxyacetyl-[acyl-carrier protein] + Butyryl-[acp]  (intracellular)
   Genes: B711_0967

39. Butyryl-[acyl-carrier protein]:malonyl-CoA C-acyltransferase(decarboxylating, oxoacyl- and enoyl-reducing), EC 1.3.1.9, 2.3.1.86
   H(+) + NADH(2-) + But-2-enoyl-[acyl-carrier protein] <-> Butyryl-[acp] + NAD(+)  (intracellular)
   Genes: B711_0448

40. Octanoyl-[acyl-carrier protein]:malonyl-[acyl-carrier-protein] C-acyltransferase (decarboxylating), EC 2.3.1.179, 2.3.1.180, 2.3.1.41, 2.3.1.85, 2.3.1.86
   CO(2) + 3-Oxodecanoyl-[acp] + holo-[acyl-carrier protein] <-> carboxyacetyl-[acyl-carrier protein] + octanoyl-[acyl-carrier protein]  (intracellular)
   Genes: B711_0967

41. Malonyl-CoA:[acyl-carrier-protein] S-malonyltransferase, EC 2.3.1.0, 2.3.1.39, 2.3.1.85, 2.3.1.86
   CoA + carboxyacetyl-[acyl-carrier protein] <-> malonyl-CoA(5-) + holo-[acyl-carrier protein]  (intracellular)
   Genes: B711_0561

42. Acetyl-CoA:carbon-dioxide ligase (ADP-forming), EC 6.4.1.2
   H(+) + malonyl-CoA(5-) + ADP + phosphate <-> acetyl-CoA(4-) + ATP + bicarbonate  (intracellular)
   Genes: B711_0400 or B711_0440 or B711_0638 or B711_0640